# Cardiolipin Biosynthesis CL(a-13:0/i-12:0/a-21:0/i-15:0) (SMP0045338, PW046244)

Organism: Homo sapiens
Category: Disease

## Summary
Cardiolipin (CL) is an important component of the inner mitochondrial membrane where it constitutes about 20% of the total lipid composition. It is essential for the optimal function of numerous enzymes that are involved in mitochondrial energy metabolism. (Wikipedia) Cardiolipin biosynthesis occurs mainly in the mitochondria, but there also exists an alternative synthesis route for CDP-diacylglycerol that takes place in the endoplasmic reticulum. This second route may supplement this pathway. All membrane-localized enzymes are coloured dark green in the image. First, dihydroxyacetone phosphate (or glycerone phosphate) from glycolysis is used by the cytosolic enzyme glycerol-3-phosphate dehydrogenase [NAD(+)] to synthesize sn-glycerol 3-phosphate. Second, the mitochondrial outer membrane enzyme glycerol-3-phosphate acyltransferase esterifies an acyl-group to the sn-1 position of sn-glycerol 3-phosphate to form 1-acyl-sn-glycerol 3-phosphate (lysophosphatidic acid or LPA). Third, the enzyme 1-acyl-sn-glycerol-3-phosphate acyltransferase converts LPA into phosphatidic acid (PA or 1,2-diacyl-sn-glycerol 3-phosphate) by esterifying an acyl-group to the sn-2 position of the glycerol backbone. PA is then transferred to the inner mitochondrial membrane to continue cardiolipin synthesis. Fourth, magnesium-dependent phosphatidate cytidylyltransferase catalyzes the conversion of PA into CDP-diacylglycerol. Fifth, CDP-diacylglycerol--glycerol-3-phosphate 3-phosphatidyltransferase synthesizes phosphatidylglycerophosphate (PGP). Sixth, phosphatidylglycerophosphatase and protein-tyrosine phosphatase dephosphorylates PGP to form phosphatidylglycerol (PG). Last, cardiolipin synthase catalyzes the synthesis of cardiolipin by transferring a phosphatidyl group from a second CDP-diacylglycerol to PG. It requires a divalent metal cation cofactor. Newly synthesized cardiolipins undergo remodeling, a process carried out by the enzyme tafazzin. A mutated tafazzin gene disrupts this post-synthetic remodeling and causes Barth syndrome (BTHS), an X-linked human disease (PMID: 16973164). BTHS patients seem to lack acyl specificity and consequently, many potential cardiolipin species can exist (PMID: 16226238).

## Steps
1. NADH + Dihydroxyacetone phosphate + Hydrogen Ion => NAD + Glycerol 3-phosphate; enzyme: Glycerol-3-phosphate dehydrogenase [NAD(+)], cytoplasmic (GPD1)
2. Anteisotridecanoyl-CoA + Glycerol 3-phosphate => Coenzyme A + LPA(a-13:0/0:0); enzyme: Glycerol-3-phosphate acyltransferase 1, mitochondrial (GPAM)
3. Isododecanoyl-CoA + LPA(a-13:0/0:0) => Coenzyme A + PA(a-13:0/i-12:0); enzyme: 1-acyl-sn-glycerol-3-phosphate acyltransferase epsilon (AGPAT5)
4. PA(a-13:0/i-12:0) + Cytidine triphosphate => CDP-DG(a-13:0/i-12:0) + Pyrophosphate; enzyme: Phosphatidate cytidylyltransferase 2 (CDS2); EC 2.7.7.41
5. CDP-DG(a-13:0/i-12:0) + Glycerol 3-phosphate => Cytidine monophosphate + PGP(a-13:0/i-12:0); enzyme: CDP-diacylglycerol--glycerol-3-phosphate 3-phosphatidyltransferase, mitochondrial (PGS1); EC 2.7.8.5
6. Water + PGP(a-13:0/i-12:0) => PG(a-13:0/i-12:0) + Phosphate; enzyme: Phosphatidylglycerophosphatase and protein-tyrosine phosphatase 1 (PTPMT1)
7. PG(a-13:0/i-12:0) + CDP-DG(a-21:0/i-15:0) => Cytidine monophosphate + CL(a-13:0/i-12:0/a-21:0/i-15:0); enzyme: Cardiolipin synthase (CRLS1)

## Linked pathways
Glycolysis via Dihydroxyacetone phosphate

## Proteins
Phosphatidate cytidylyltransferase 2 (CDS2, O95674); Cardiolipin synthase (CRLS1, Q9UJA2); CDP-diacylglycerol--glycerol-3-phosphate 3-phosphatidyltransferase, mitochondrial (PGS1, Q32NB8); Glycerol-3-phosphate acyltransferase 1, mitochondrial (GPAM, Q9HCL2); Glycerol-3-phosphate dehydrogenase [NAD(+)], cytoplasmic (GPD1, P21695); Phosphatidylglycerophosphatase and protein-tyrosine phosphatase 1 (PTPMT1, Q8WUK0); 1-acyl-sn-glycerol-3-phosphate acyltransferase epsilon (AGPAT5, Q9NUQ2)

## Metabolites
Anteisotridecanoyl-CoA; CDP-DG(a-13:0/i-12:0); CDP-DG(a-21:0/i-15:0); CL(a-13:0/i-12:0/a-21:0/i-15:0); Coenzyme A; Cytidine monophosphate; Cytidine triphosphate; Dihydroxyacetone phosphate; Glycerol 3-phosphate; Hydrogen Ion; Isododecanoyl-CoA; LPA(a-13:0/0:0); NAD; NADH; PA(a-13:0/i-12:0); PG(a-13:0/i-12:0); PGP(a-13:0/i-12:0); Phosphate; Pyrophosphate; Water

## References
PMID 16678169, PMID 21173190, PMID 22409430, PMID 18238778, PMID 16460752, PMID 24549054, PMID 7772607, PMID 14702039, PMID 17974005